FSW8-bin-3_model_KBase_model (celawson87/reverseEcology): Terpenoid backbone biosynthesis
Organism: an organism or community that the file does not name
10 reactions and 8 genes.
The model file names no subsystems; reactions are grouped by the subsystem or pathway that their identifiers have in BiGG, VMH, KEGG or MetaCyc, so a group may be only a fragment of its pathway.

- NADPH + H+ + 1-Hydroxy-2-methyl-2-butenyl 4-diphosphate => H2O + NADP + DMAPP in the cytosol_0. dimethyallyl diphosphate:NADP+ oxidoreductase (EC 1.17.1.2), encoded by FSW8-bin-3.genome.CDS.3109.
- Isopentenyldiphosphate + DMAPP => PPi + H+ + Geranyldiphosphate in the cytosol_0. Dimethylallyl-diphosphate:isopentenyl-diphosphate (EC 2.5.1.1), encoded by FSW8-bin-3.genome.CDS.2810.
- Isopentenyldiphosphate + Geranyldiphosphate => PPi + H+ + Farnesyldiphosphate in the cytosol_0. Geranyl-diphosphate:isopentenyl-diphosphate geranyltrans-transferase (EC 2.5.1.10), encoded by ((FSW8-bin-3.genome.CDS.2199)) or ((FSW8-bin-3.genome.CDS.2810)).
- Isopentenyldiphosphate + Farnesyldiphosphate => PPi + H+ + Geranylgeranyl diphosphate in the cytosol_0. trans trans Farnesyl diphosphate isopentenyl diphosphate farnesyltranstransferase (EC 2.5.1.29), encoded by ((FSW8-bin-3.genome.CDS.2199)) or ((FSW8-bin-3.genome.CDS.2810)) or ((FSW8-bin-3.genome.CDS.3079 or FSW8-bin-3.genome.CDS.2807)).
- NADP + 2-C-methyl-D-erythritol4-phosphate <=> NADPH + H+ + 1-deoxy-D-xylulose5-phosphate in the cytosol_0. 1-Deoxy-D-xylulose-5-phosphate isomeroreductase (EC 1.1.1.267), encoded by FSW8-bin-3.genome.CDS.2227.
- ATP + 4--cytidine5-diphospho-2-C-methyl-D-erythritol <=> ADP + H+ + 2-phospho-4--cytidine5-diphospho-2-C-methyl-D-erythritol in the cytosol_0. ATP 4 Cytidine 5 diphospho 2 C methyl D erythritol 2 phosphotransferase (EC 2.7.1.148), encoded by FSW8-bin-3.genome.CDS.2496.
- NADH + H+ + 1-Hydroxy-2-methyl-2-butenyl 4-diphosphate => H2O + NAD + DMAPP in the cytosol_0. 1-hydroxy-2-methyl-2-(E)-butenyl 4-diphosphate reductase (dmpp) (EC 1.17.1.2), encoded by FSW8-bin-3.genome.CDS.3109.
- ATP + Mevalonic acid <=> ADP + H+ + 5-phosphomevalonate in the cytosol_0. ATP:(R)-mevalonate 5-phosphotransferase (EC 2.7.1.36), encoded by FSW8-bin-3.genome.CDS.3005.
- NADH + H+ + 1-Hydroxy-2-methyl-2-butenyl 4-diphosphate => H2O + NAD + Isopentenyldiphosphate in the cytosol_0. isopentenyl diphosphate NAD oxidoreductase (EC 1.17.1.2), encoded by FSW8-bin-3.genome.CDS.3109.
- NADPH + H+ + 1-Hydroxy-2-methyl-2-butenyl 4-diphosphate => H2O + NADP + Isopentenyldiphosphate in the cytosol_0. isopentenyl-diphosphate:NAD(P)+ oxidoreductase (EC 1.17.1.2), encoded by FSW8-bin-3.genome.CDS.3109.